SRR9206118.asm1 (Gibbons-Lab/2021_microbiome_course_data): Polyprenyl Metabolism
Organism: an organism or community that the file does not name
8 reactions and 4 genes.
The model file names no subsystems; reactions are grouped by the subsystem or pathway that their identifiers have in BiGG, VMH, KEGG or MetaCyc, so a group may be only a fragment of its pathway.

reaction | equation | compartment | EC | gene rule | PMID
HMEDS | 2-C-methyl-D-erythritol 2,4-cyclodiphosphate + 2 Reduced ferredoxin -> 2 Oxidized ferredoxin + H2O + Hmbpp c | cytosol | - | k141_184_2 | -
HMEDR | 2 H+ + Hmbpp c + NADH -> H2O + Isopentenyl diphosphate + NAD+ | cytosol | - | k141_95_44 | -
DCPDPS | Farnesyl diphosphate + 7 Isopentenyl diphosphate -> (E,E,E,E,E,E,E,Z,Z) Decaprenyl diphosphate + 7 Diphosphate | cytosol | - | - | -
UDPDPS2 | (E,E,E,E,E,E,E,Z,Z) Decaprenyl diphosphate + Isopentenyl diphosphate + H+ -> Diphosphate + Undecaprenyl diphosphate | cytosol | - | k141_153_20 | -
Decaprenyl synthase | Farnesyl diphosphate + 7 Isopentenyl diphosphate -> All trans Decaprenyl diphosphate + 7 Diphosphate | cytosol | 2.5.1.91 | k141_101_6 or k141_153_20 | -
Undecaprenyl-diphosphate synthase | All trans Decaprenyl diphosphate + Isopentenyl diphosphate + H+ -> Diphosphate + Undecaprenyl diphosphate | cytosol | - | k141_153_20 | -
IPDPUDCT | Geranylgeranyl diphosphate + 7 Isopentenyl diphosphate + H+ -> 7 Diphosphate + Undecaprenyl diphosphate | cytosol | - | k141_153_20 | -
2C-methyl-D-erythritol 2,4 cyclodiphosphate dehydratase | 2-C-methyl-D-erythritol 2,4-cyclodiphosphate + H+ -> 1-hydroxy-2-methyl-2-(E)-butenyl 4-diphosphate + H2O | cytosol | - | k141_184_2 | -

Genes: k141_101_6, k141_153_20, k141_95_44, k141_184_2